Glyoxylate and dicarboxylate metabolism in Ignavibacterium album (strain DSM 19864 / JCM 16511 / NBRC 101810 / Mat9-16)
Subsystem of Path2Models BMID000000142099, a genome-scale metabolic model of Ignavibacterium album (strain DSM 19864 / JCM 16511 / NBRC 101810 / Mat9-16). It holds 20 reactions and 20 genes.
The model assigns no subsystems; reactions are grouped by the KEGG pathway of their KEGG reaction, so a group may be only a fragment of its pathway. Arrows are two-way because the pipeline did not curate directions.

1. isocitrate hydro-lyase (cis-aconitate-forming), EC 4.2.1.3
   H2O + cis-aconitate(3-) <-> isocitrate(3-)  (intracellular)
   Genes: IALB_2872

2. citrate hydro-lyase (cis-aconitate-forming), EC 4.2.1.3, 4.2.1.4
   H2O + cis-aconitate(3-) <-> citrate  (intracellular)
   Genes: IALB_2872

3. acetyl-CoA:oxaloacetate C-acetyltransferase (thioester-hydrolysing), EC 2.3.3.1, 2.3.3.3, 4.1.3.7
   H2O + acetyl-CoA(4-) + oxaloacetate <-> H(+) + CoA + citrate  (intracellular)
   Genes: IALB_2672 or IALB_1146 or IALB_1147

4. Acetyl-CoA:acetyl-CoA C-acetyltransferase, EC 2.3.1.16, 2.3.1.9
   CoA + acetoacetyl-CoA(4-) <-> 2 acetyl-CoA(4-)  (intracellular)
   Genes: IALB_1572

5. L-Glutamate:ammonia ligase (ADP-forming), EC 6.3.1.2
   H(+) + L-glutamine zwitterion + ADP + phosphate <-> NH4(+) + ATP + L-glutamate  (intracellular)
   Genes: IALB_2718

6. glycine synthase, EC 1.4.4.2, 1.8.1.4, 2.1.2.10
   glycine + (6S)-5,6,7,8-tetrahydrofolate + NAD(+) <-> NADH(2-) + CO(2) + NH4(+) + (6R)-5,10-methylenetetrahydrofolate  (intracellular)
   Genes: IALB_0809 or IALB_0647

7. 5,10-Methylenetetrahydrofolate:glycine hydroxymethyltransferase, EC 2.1.2.1
   (6R)-5,10-methylenetetrahydrofolate + H2O + glycine <-> L-serine + (6S)-5,6,7,8-tetrahydrofolate  (intracellular)
   Genes: IALB_1457 or IALB_0647

8. L-Serine:glyoxylate aminotransferase, EC 2.6.1.45
   L-serine + glyoxylate <-> glycine + 3-hydroxypyruvate  (intracellular)
   Genes: IALB_1457

9. (S)-malate:NAD+ oxidoreductase, EC 1.1.1.299, 1.1.1.37, 1.1.1.38
   H(+) + NADH(2-) + oxaloacetate <-> NAD(+) + (S)-malate  (intracellular)
   Genes: IALB_2127

10. Glycolate:NAD+ oxidoreductase, EC 1.1.1.26, 1.1.1.29, 1.1.1.79
   H(+) + NADH(2-) + glyoxylate <-> glycolate + NAD(+)  (intracellular)
   Genes: IALB_0973

11. Glycolate:oxygen 2-oxidoreductase, EC 1.1.3.-, 1.1.3.15
   hydrogen peroxide + glyoxylate <-> glycolate + dioxygen  (intracellular)
   Genes: IALB_0973

12. glycolate:NADP+ oxidoreductase, EC 1.1.1.26, 1.1.1.79
   H(+) + NADPH + glyoxylate <-> glycolate + NADP(+)  (intracellular)
   Genes: IALB_0973

13. glycolate:acceptor 2-oxidoreductase, EC 1.1.99.14
   AH2 + glyoxylate <-> glycolate + an oxidized electron acceptor  (intracellular)
   Genes: IALB_0973

14. D-Ribulose 1,5-bisphosphate oxygenase, EC 4.1.1.-, 4.1.1.39
   2 H(+) + 3-phospho-D-glycerate + 2-phosphonatoglycolate(3-) <-> D-ribulose 1,5-bisphosphate(4-) + dioxygen  (intracellular)
   Genes: IALB_1076

15. ATP:(R)-glycerate 3-phosphotransferase, EC 2.7.1.31
   H(+) + 3-phospho-D-glycerate + ADP <-> D-glycerate + ATP  (intracellular)
   Genes: IALB_1266

16. (R)-Methylmalonyl-CoA CoA-carbonylmutase, EC 5.4.99.2
   succinyl-CoA(5-) <-> (R)-methylmalonyl-CoA(5-)  (intracellular)
   Genes: IALB_2040 or IALB_2112 or IALB_2440 or IALB_2442

17. Methylmalonyl-CoA epimerase, EC 5.1.99.1
   (R)-methylmalonyl-CoA(5-) <-> (S)-methylmalonyl-CoA(5-)  (intracellular)
   Genes: IALB_1433

18. Propanoyl-CoA:carbon-dioxide ligase (ADP-forming), EC 6.4.1.3
   H(+) + (S)-methylmalonyl-CoA(5-) + ADP + phosphate <-> ATP + bicarbonate + propionyl-CoA(4-)  (intracellular)
   Genes: IALB_1752

19. (3R)-3-Hydroxybutanoyl-CoA hydro-lyase, EC 1.1.1.36, 4.2.1.55
   H2O + crotonoyl-CoA(4-) <-> (R)-3-hydroxybutanoyl-CoA(4-)  (intracellular)
   Genes: IALB_2238

20. (2S)-ethylmalonyl-CoA epimerase, EC 5.1.99.1
   (2S)-ethylmalonyl-CoA <-> (S)-ethylmalonyl-CoA  (intracellular)
   Genes: IALB_1433